model_rs (Subasree514/Flux_Simulations): L-isoleucine biosynthesis IV
Organism: an organism or community that the file does not name
5 reactions.

- 2-OXOBUTANOATE + H+ + Pyruvate → 2-ACETO-2-HYDROXY-BUTYRATE + CARBON-DIOXIDE in the plastid. ACETOOHBUTSYN-RXN:Acetolactate synthase (EC 2.2.1.6), no gene assigned.
- 2-ACETO-2-HYDROXY-BUTYRATE + NADPH + H+ → 1-KETO-2-METHYLVALERATE + NADP in the plastid. ACETOOHBUTREDUCTOISOM-RXN:Ketol-acid reductoisomerase (EC 1.1.1.86), no gene assigned.
- 1-KETO-2-METHYLVALERATE → 2-KETO-3-METHYL-VALERATE + H2O in the plastid. DIHYDROXYMETVALDEHYDRAT-RXN:Dihydroxy-acid dehydratase (EC 4.2.1.9), no gene assigned.
- 2-KETOGLUTARATE + L-Isoleucine ⇌ 2-KETO-3-METHYL-VALERATE + L-Glutamate in the plastid. BRANCHED-CHAINAMINOTRANSFERILEU-RXN:Branched-chain amino acid aminotransferase (EC 2.6.1.42), no gene assigned.
- 2-KETOGLUTARATE + L-Isoleucine ⇌ 2-KETO-3-METHYL-VALERATE + L-Glutamate in the mitochondrion. BRANCHED-CHAINAMINOTRANSFERILEU-RXN:Branched-chain amino acid aminotransferase (EC 2.6.1.42), no gene assigned.